940296.3 (emmamglass/PATHGENN): Lysine biosynthesis
Organism: Neisseria gonorrhoeae TCDC-NG08107
9 reactions and 13 genes.
The model file names no subsystems; reactions are grouped by the subsystem or pathway that their identifiers have in BiGG, VMH, KEGG or MetaCyc, so a group may be only a fragment of its pathway.
The model names genes by KEGG entries, such as ngo:NGO0646. These are probably homologs, not this organism's own genes.

1. N-Succinyl-L-2,6-Diaminoheptanedioate:2-Oxoglutarate Amino-Transferase (rxn03087_c), EC 2.6.1.17
   N-Succinyl-L-2,6-diaminopimelate + 2-Oxoglutarate ⇌ N-Succinyl-L-2-amino-6-oxopimelate + L-Glutamate  (cytosol)
   Genes: ngo:NGO0646 or ngk:NGK_0632

2. Succinyl-Coa:2,3,4,5-Tetrahydropyridine-2,6-Dicarboxylate N-Succinyltransferase (rxn03031_c), EC 2.3.1.117
   tetrahydrodipicolinate + H2O + Succinyl-CoA ⇌ N-Succinyl-L-2-amino-6-oxopimelate + CoA  (cytosol)
   Genes: ngo:NGO1667 or sper:EW093_11820

3. N-Succinyl-LL-2,6-diaminoheptanedioate amidohydrolase (rxn01973_c), EC 3.5.1.18
   N-Succinyl-L-2,6-diaminopimelate + H2O ⇌ Succinate + LL-2,6-Diaminopimelate  (cytosol)
   Genes: ngk:NGK_0798

4. DAPE (rxn27789_c), EC 5.1.1.7
   LL-2,6-Diaminopimelate ⇌ meso-2,6-Diaminopimelate  (cytosol)
   Genes: ngo:NGO0338

5. DAP-decarboxylase (rxn27788_c), EC 4.1.1.20
   meso-2,6-Diaminopimelate + H+ → L-Lysine + CO2  (cytosol)
   Genes: ngo:NGO2098

6. Udp-N-Acetylmuramoyl-L-Alanyl-D-Glutamate:(L)-Meso-2,6-Diaminoheptanedioate Gamma-Ligase (Adp-Forming) (rxn02011_c), EC 6.3.2.13
   UDP-N-acetylmuramoyl-L-alanyl-D-glutamate + ATP + meso-2,6-Diaminopimelate → UDP-N-acetylmuramoyl-L-alanyl-D-gamma-glutamyl-meso-2-6-diaminopimelate + ADP + Phosphate + H+  (cytosol)
   Genes: ngo:NGO1541

7. UDP-N-acetylmuramoyl-L-alanyl-D-glutamyl-meso-2,6-diaminopimeloyl-D-alanyl-D-alanine synthetase (rxn13914_c), EC 6.3.2.10, 6.3.2.15
   Ala-Ala + UDP-N-acetylmuramoyl-L-alanyl-D-gamma-glutamyl-meso-2-6-diaminopimelate + ATP ⇌ UDP-N-acetylmuramoyl-L-alanyl-D-glutamyl-6-carboxy-L-lysyl-D-alanyl- D-alanine + ADP + Phosphate + H+  (cytosol)
   Genes: ngk:NGK_1829 or halk:CUU95_12670 or net:Neut_0908 or hmo:HM1_1592

8. (S)-2,3,4,5-tetrahydropyridine-2,6-dicarboxylate:NAD(P)+ oxidoreductase (rxn27816_c), EC 1.3.1.26
   NAD + tetrahydrodipicolinate ⇌ Dihydrodipicolinate + NADH + H+  (cytosol)
   Genes: ngo:NGO1781

9. (S)-2,3,4,5-tetrahydropyridine-2,6-dicarboxylate:NAD(P)+ oxidoreductase (rxn27815_c), EC 1.3.1.26
   NADP + tetrahydrodipicolinate ⇌ NADPH + H+ + Dihydrodipicolinate  (cytosol)
   Genes: ngo:NGO1781